SRR9220659.asm1 (Gibbons-Lab/2021_microbiome_course_data): PEP-dependent transporter
Organism: an organism or community that the file does not name
5 reactions and 12 genes.
The model file names no subsystems; reactions are grouped by the subsystem or pathway that their identifiers have in BiGG, VMH, KEGG or MetaCyc, so a group may be only a fragment of its pathway.

reaction | equation | compartment | EC | gene rule | PMID
CELLBpts_2 | Cellobiose [extracellular space] + 2 H+ [cytosol] + Phosphoenolpyruvate [cytosol] => Cellobiose 6 phosphate C12H21O14P [cytosol] + Pyruvate [cytosol] | several | - | k141_193_126 or (k141_193_126 and k141_193_127) or (k141_193_125 and k141_193_126 and k141_193_127) | -
DACHpts | Diacetylchitobiose [extracellular space] + Phosphoenolpyruvate [cytosol] => Diacetylchitobiose-6-phosphate [cytosol] + Pyruvate [cytosol] | several | - | k141_193_125 and k141_193_126 | -
GLCADpts | Alpha D-glucose [extracellular space] + Phosphoenolpyruvate [cytosol] => Alpha-D-glucose 6 phosphate [cytosol] + Pyruvate [cytosol] | several | - | k141_116_19 or k141_50_49 or (k141_116_19 and k141_138_82) or (k141_138_82 and k141_193_10) | -
D-sorbitol transport via PEP:Pyr PTS | Phosphoenolpyruvate [cytosol] + D-Sorbitol [extracellular space] => Pyruvate [cytosol] + D-Sorbitol 6-phosphate [cytosol] | several | - | k141_138_83 or (k141_172_296 and k141_172_297) or (k141_172_296 and k141_172_297 and k141_172_298) | -
TGTpts | Phosphoenolpyruvate [cytosol] + Tagatose [extracellular space] => Pyruvate [cytosol] + D-Tagatose 6-phosphate [cytosol] | several | - | k141_38_100 | -